model_aferrooxidans_tese (ruirnunes/MicrobialCommunity): Citrate cycle (TCA cycle)
Organism: an organism or community that the file does not name
18 reactions and 19 genes.

reaction | equation | compartment | EC | gene rule | PMID
Isocitrate <=> cis-Aconitate + H2O | Isocitrate <-> cis-Aconitate + H2O | cytoplasmic | 4.2.1.3 | Afer_1408 | -
Citrate <=> cis-Aconitate + H2O | Citrate <-> cis-Aconitate + H2O | cytoplasmic | 4.2.1.3 | Afer_1408 | -
GTP + Oxaloacetate => GDP + Phosphoenolpyruvate + CO2 | GTP + Oxaloacetate -> Phosphoenolpyruvate + CO2 + GDP | cytoplasmic | 4.1.1.32 | Afer_0693 | -
ITP + Oxaloacetate <=> IDP + Phosphoenolpyruvate + CO2 | ITP + Oxaloacetate <-> Phosphoenolpyruvate + CO2 + IDP | cytoplasmic | 4.1.1.32 | Afer_0693 | -
Isocitrate + NADP+ <=> Oxalosuccinate + NADPH + H+ | NADP+ + Isocitrate <-> Oxalosuccinate + NADPH + H+ | cytoplasmic | 1.1.1.42 | Afer_1881 | -
Oxalosuccinate <=> 2-Oxoglutarate + CO2 | Oxalosuccinate <-> CO2 + 2-Oxoglutarate | cytoplasmic | 1.1.1.42 | Afer_1881 | -
2-Oxoglutarate + Thiamin diphosphate => 3-Carboxy-1-hydroxypropyl-ThPP + CO2 | Thiamin diphosphate + 2-Oxoglutarate -> 3-Carboxy-1-hydroxypropyl-ThPP + CO2 | cytoplasmic | 1.2.4.2 | Afer_1732 | -
3-Carboxy-1-hydroxypropyl-ThPP:lipoamde | Enzyme N6-(lipoyl)lysine + 3-Carboxy-1-hydroxypropyl-ThPP -> Enzyme N6-(S-succinyldihydrolipoyl)lysine + Thiamin diphosphate | cytoplasmic | 1.2.4.2 | Afer_1732 | -
Pyruvate + Thiamin diphosphate => 2-(alpha-Hydroxyethyl)thiamine diphosphate + CO2 | Thiamin diphosphate + Pyruvate -> 2-(alpha-Hydroxyethyl)thiamine diphosphate + CO2 | cytoplasmic | 4.1.1.1, 2.2.1.6, 1.2.4.1 | Afer_0824 or Afer_0713 or Afer_1547 or Afer_1546 or Afer_0823 or Afer_1601 | -
2-(alpha-Hydroxyethyl)thiamine diphosphate:lipoamide | Enzyme N6-(lipoyl)lysine + 2-(alpha-Hydroxyethyl)thiamine diphosphate -> Enzyme N6-(S-acetyldihydrolipoyl)lysine + Thiamin diphosphate | cytoplasmic | 1.2.4.1 | Afer_0824 or Afer_0823 or Afer_0713 | -
acetyl-CoA:enzyme N6-(dihydrolipoyl)lysine S-acetyltransferase | Enzyme N6-(S-acetyldihydrolipoyl)lysine + CoA -> Enzyme N6-(dihydrolipoyl)lysine + Acetyl-CoA | cytoplasmic | 2.3.1.12 | Afer_0825 | -
Acetyl-CoA + H2O + Oxaloacetate => Citrate + CoA | Oxaloacetate + H2O + Acetyl-CoA -> CoA + Citrate | cytoplasmic | 2.3.3.3, 2.3.3.1 | Afer_1835 | -
enzyme N6-(dihydrolipoyl)lysine:NAD+ oxidoreductase | NAD+ + Enzyme N6-(dihydrolipoyl)lysine -> Enzyme N6-(lipoyl)lysine + NADH + H+ | cytoplasmic | 1.8.1.4 | Afer_0826 | -
succinyl-CoA:enzyme N6-(dihydrolipoyl)lysine S-succinyltransferase | Enzyme N6-(S-succinyldihydrolipoyl)lysine + CoA -> Succinyl-CoA + Enzyme N6-(dihydrolipoyl)lysine | cytoplasmic | 2.3.1.61 | Afer_1732 | -
ATP + Succinate + CoA <=> ADP + Orthophosphate + Succinyl-CoA | Succinate + CoA + ATP <-> Succinyl-CoA + ADP + Orthophosphate | cytoplasmic | 6.2.1.5 | Afer_0320 or Afer_0319 | -
NADH + Oxaloacetate + H+ <=> NAD+ + (S)-Malate | Oxaloacetate + NADH + H+ <-> (S)-Malate + NAD+ | cytoplasmic | 1.1.1.37 | Afer_1880 | -
(S)-Malate <=> Fumarate + H2O | (S)-Malate <-> Fumarate + H2O | cytoplasmic | 4.2.1.2 | Afer_1786 | -
Fumarate + Menaquinone-9 <=> Succinate + Menaquinol-9 | Menaquinone-9 + Fumarate <-> Menaquinol-9 + Succinate | cytoplasmic | 1.3.5.1 | Afer_0313 or Afer_0187 | -